Cardiolipin Biosynthesis CL(10:0/i-12:0/a-15:0/i-17:0) (PW182078)

Organism: Homo sapiens
Category: Metabolic

Description:
Cardiolipin (CL) is an important component of the inner mitochondrial membrane where it constitutes about 20% of the total lipid composition. It is essential for the optimal function of numerous enzymes that are involved in mitochondrial energy metabolism (Wikipedia). Cardiolipin biosynthesis occurs mainly in the mitochondria, but there also exists an alternative synthesis route for CDP-diacylglycerol that takes place in the endoplasmic reticulum. This second route may supplement this pathway. All membrane-localized enzymes are coloured dark green in the image. First, dihydroxyacetone phosphate (or glycerone phosphate) from glycolysis is used by the cytosolic enzyme glycerol-3-phosphate dehydrogenase [NAD(+)] to synthesize sn-glycerol 3-phosphate. Second, the mitochondrial outer membrane enzyme glycerol-3-phosphate acyltransferase esterifies an acyl-group to the sn-1 position of sn-glycerol 3-phosphate to form 1-acyl-sn-glycerol 3-phosphate (lysophosphatidic acid or LPA). Third, the enzyme 1-acyl-sn-glycerol-3-phosphate acyltransferase converts LPA into phosphatidic acid (PA or 1,2-diacyl-sn-glycerol 3-phosphate) by esterifying an acyl-group to the sn-2 position of the glycerol backbone. PA is then transferred to the inner mitochondrial membrane to continue cardiolipin synthesis. Fourth, magnesium-dependent phosphatidate cytidylyltransferase catalyzes the conversion of PA into CDP-diacylglycerol. Fifth, CDP-diacylglycerol--glycerol-3-phosphate 3-phosphatidyltransferase synthesizes phosphatidylglycerophosphate (PGP). Sixth, phosphatidylglycerophosphatase and protein-tyrosine phosphatase dephosphorylates PGP to form phosphatidylglycerol (PG). Last, cardiolipin synthase catalyzes the synthesis of cardiolipin by transferring a phosphatidyl group from a second CDP-diacylglycerol to PG. It requires a divalent metal cation cofactor.

Proteins:
Glycerol-3-phosphate dehydrogenase [NAD(+)], cytoplasmic (GPD1, P21695); 1-Acyl-sn-glycerol-3-phosphate acyltransferase epsilon (AGPAT5, Q9NUQ2); Phosphatidate cytidylyltransferase 2 (CDS2, O95674); CDP-diacylglycerol--glycerol-3-phosphate 3-phosphatidyltransferase, mitochondrial (PGS1, Q32NB8); Phosphatidylglycerophosphatase and protein-tyrosine phosphatase 1 (PTPMT1, Q8WUK0); Cardiolipin synthase (CRLS1, Q9UJA2); Glycerol-3-phosphate acyltransferase

Genes in the diagram:
GPAM

Metabolites:
CDP-DG(a-15:0/i-17:0); Coenzyme A; Cytidine monophosphate; Cytidine triphosphate; Decanoyl-CoA; Dihydroxyacetone phosphate; Glycerol 3-phosphate; Hydrogen Ion; Isododecanoyl-CoA; LysoPA(10:0/0:0); NAD; NADH; PA(10:0/i-12:0); PG(16:0/16:0); Phosphate; Pyrophosphate; Water

Reactions among these elements:
1. Dihydroxyacetone phosphate + NADH => Glycerol 3-phosphate + NAD; enzyme: Glycerol-3-phosphate dehydrogenase [NAD(+)], cytoplasmic (GPD1)
2. Decanoyl-CoA + Glycerol 3-phosphate => Coenzyme A + LysoPA(10:0/0:0); enzyme: Glycerol-3-phosphate acyltransferase (GPAM), glycerol-3-phosphate acyltransferase
3. LysoPA(10:0/0:0) + Isododecanoyl-CoA => Coenzyme A + PA(10:0/i-12:0); enzyme: 1-Acyl-sn-glycerol-3-phosphate acyltransferase epsilon

References:
PMID 16678169, PMID 21173190, PMID 22409430, PMID 16460752